ecHuman-isozyme (HanhanXioyoge/ECOMAP): Reactions with no subsystem (part 23 of 103)
Organism: Homo sapiens
23914 reactions and 2328 genes.

5321. MAR02359_EXP_2, EC 1.14.19.-
   H+ + NADPH + O2 + oleoyl-CoA → (6Z,9Z)-octadecadienoyl-CoA + 2 H2O + NADP+  (cytosol)
   Genes: FADS1

5322. MAR02359_EXP_3, EC 1.14.19.-
   H+ + NADPH + O2 + oleoyl-CoA → (6Z,9Z)-octadecadienoyl-CoA + 2 H2O + NADP+  (cytosol)
   Genes: FADS3

5323. (reversible), EC 5.1.99.4
   NADP+ + oleoyl-CoA → H+ + NADPH + Trans,Cis-2,9-Octadecadienoyl Coenzyme A  (cytosol)

5324. (reversible), EC 4.2.1.17
   H2O + Trans,Cis-2,9-Octadecadienoyl Coenzyme A → 3(S)-Hydroxy-Cis-9-Octadecenoyl Coenzyme A  (cytosol)

5325. (reversible), EC 2.3.1.16
   NADP+ + 3(S)-Hydroxy-Cis-9-Octadecenoyl Coenzyme A → H+ + NADPH + 3-Oxo-Cis-9-Octadecenoyl Coenzyme A  (cytosol)

5326. MAR03620, EC 2.3.1.16
   H+ + NADPH + 3-Oxo-Cis-9-Octadecenoyl Coenzyme A → NADP+ + 3(S)-Hydroxy-Cis-9-Octadecenoyl Coenzyme A  (cytosol)

5327. MAR03623, EC 4.2.1.17
   3(S)-Hydroxy-Cis-9-Octadecenoyl Coenzyme A → H2O + Trans,Cis-2,9-Octadecadienoyl Coenzyme A  (cytosol)

5328. MAR03745, EC 5.1.99.4
   H+ + NADPH + Trans,Cis-2,9-Octadecadienoyl Coenzyme A → NADP+ + oleoyl-CoA  (cytosol)

5329. MAR00263_EXP_6, EC 6.2.1.3
   ATP + CoA + oleate → AMP + oleoyl-CoA + PPi  (cytosol)
   Genes: ACSL1

5330. MAR00263_EXP_7, EC 6.2.1.3
   ATP + CoA + oleate → AMP + oleoyl-CoA + PPi  (cytosol)
   Genes: ACSL6

5331. MAR00263_EXP_8, EC 6.2.1.3
   ATP + CoA + oleate → AMP + oleoyl-CoA + PPi  (cytosol)
   Genes: ACSL5

5332. MAR03618_EXP_1, EC 2.3.1.16
   H+ + malonyl-CoA + palmitoleoyl-CoA → CO2 + CoA + 3-Oxo-Cis-9-Octadecenoyl Coenzyme A  (cytosol)
   Genes: ELOVL5

5333. MAR03618_EXP_2, EC 2.3.1.16
   H+ + malonyl-CoA + palmitoleoyl-CoA → CO2 + CoA + 3-Oxo-Cis-9-Octadecenoyl Coenzyme A  (cytosol)
   Genes: ELOVL4

5334. MAR03618_EXP_3, EC 2.3.1.16
   H+ + malonyl-CoA + palmitoleoyl-CoA → CO2 + CoA + 3-Oxo-Cis-9-Octadecenoyl Coenzyme A  (cytosol)
   Genes: ELOVL6

5335. MAR03618_EXP_4, EC 2.3.1.16
   H+ + malonyl-CoA + palmitoleoyl-CoA → CO2 + CoA + 3-Oxo-Cis-9-Octadecenoyl Coenzyme A  (cytosol)
   Genes: ELOVL2

5336. MAR02201_EXP_1, EC 2.3.1.199
   H+ + malonyl-CoA + stearoyl-CoA → 3-oxoeicosanoyl-CoA + CO2 + CoA  (cytosol)
   Genes: ELOVL5

5337. MAR02202, EC 1.1.1.330
   3-oxoeicosanoyl-CoA + H+ + NADPH → 3-hydroxyeicosanoyl-CoA + NADP+  (cytosol)
   Genes: HSD17B12

5338. MAR02203_EXP_1, EC 4.2.1.134
   3-hydroxyeicosanoyl-CoA → (2E)-eicosenoyl-CoA + H2O  (cytosol)
   Genes: HACD3

5339. MAR02204_EXP_1, EC 1.3.1.93
   (2E)-eicosenoyl-CoA + H+ + NADPH → eicosanoyl-CoA + NADP+  (cytosol)
   Genes: TECR

5340. MAR02204_EXP_2, EC 1.3.1.93
   (2E)-eicosenoyl-CoA + H+ + NADPH → eicosanoyl-CoA + NADP+  (cytosol)
   Genes: TECRL

5341. MAR02203_EXP_2, EC 4.2.1.134
   3-hydroxyeicosanoyl-CoA → (2E)-eicosenoyl-CoA + H2O  (cytosol)
   Genes: HIGD2A

5342. MAR02203_EXP_3, EC 4.2.1.134
   3-hydroxyeicosanoyl-CoA → (2E)-eicosenoyl-CoA + H2O  (cytosol)
   Genes: HACD1

5343. MAR02203_EXP_4, EC 4.2.1.134
   3-hydroxyeicosanoyl-CoA → (2E)-eicosenoyl-CoA + H2O  (cytosol)
   Genes: HACD4

5344. MAR02203_EXP_5, EC 4.2.1.134
   3-hydroxyeicosanoyl-CoA → (2E)-eicosenoyl-CoA + H2O  (cytosol)
   Genes: HACD2

5345. MAR02201_EXP_2, EC 2.3.1.199
   H+ + malonyl-CoA + stearoyl-CoA → 3-oxoeicosanoyl-CoA + CO2 + CoA  (cytosol)
   Genes: ELOVL1

5346. MAR02201_EXP_3, EC 2.3.1.199
   H+ + malonyl-CoA + stearoyl-CoA → 3-oxoeicosanoyl-CoA + CO2 + CoA  (cytosol)
   Genes: ELOVL4

5347. MAR02201_EXP_4, EC 2.3.1.199
   H+ + malonyl-CoA + stearoyl-CoA → 3-oxoeicosanoyl-CoA + CO2 + CoA  (cytosol)
   Genes: ELOVL3

5348. MAR02201_EXP_5, EC 2.3.1.199
   H+ + malonyl-CoA + stearoyl-CoA → 3-oxoeicosanoyl-CoA + CO2 + CoA  (cytosol)
   Genes: ELOVL7

5349. MAR02201_EXP_6, EC 2.3.1.199
   H+ + malonyl-CoA + stearoyl-CoA → 3-oxoeicosanoyl-CoA + CO2 + CoA  (cytosol)
   Genes: ELOVL6

5350. MAR02201_EXP_7, EC 2.3.1.199
   H+ + malonyl-CoA + stearoyl-CoA → 3-oxoeicosanoyl-CoA + CO2 + CoA  (cytosol)
   Genes: ELOVL2

5351. MAR02292_EXP_1, EC 1.14.19.1
   H+ + NADPH + O2 + stearoyl-CoA → (13Z)-octadecenoyl-CoA + 2 H2O + NADP+  (cytosol)
   Genes: SCD

5352. MAR02292_EXP_2, EC 1.14.19.1
   H+ + NADPH + O2 + stearoyl-CoA → (13Z)-octadecenoyl-CoA + 2 H2O + NADP+  (cytosol)
   Genes: SCD5

5353. MAR02293_EXP_1, EC 1.14.19.1
   H+ + NADPH + O2 + stearoyl-CoA → cis-vaccenoyl-CoA + 2 H2O + NADP+  (cytosol)
   Genes: SCD

5354. MAR02293_EXP_2, EC 1.14.19.1
   H+ + NADPH + O2 + stearoyl-CoA → cis-vaccenoyl-CoA + 2 H2O + NADP+  (cytosol)
   Genes: SCD5

5355. MAR02294_EXP_1, EC 1.14.19.1
   H+ + NADPH + O2 + stearoyl-CoA → 2 H2O + NADP+ + oleoyl-CoA  (cytosol)
   Genes: SCD

5356. MAR02294_EXP_2, EC 1.14.19.1
   H+ + NADPH + O2 + stearoyl-CoA → 2 H2O + NADP+ + oleoyl-CoA  (cytosol)
   Genes: SCD5

5357. MAR02295_EXP_1, EC 1.14.19.1
   H+ + NADPH + O2 + stearoyl-CoA → (9E)-octadecenoyl-CoA + 2 H2O + NADP+  (cytosol)
   Genes: SCD

5358. MAR02295_EXP_2, EC 1.14.19.1
   H+ + NADPH + O2 + stearoyl-CoA → (9E)-octadecenoyl-CoA + 2 H2O + NADP+  (cytosol)
   Genes: SCD5

5359. MAR02296_EXP_1, EC 1.14.19.1
   H+ + NADPH + O2 + stearoyl-CoA → (7Z)-octadecenoyl-CoA + 2 H2O + NADP+  (cytosol)
   Genes: SCD

5360. MAR02296_EXP_2, EC 1.14.19.1
   H+ + NADPH + O2 + stearoyl-CoA → (7Z)-octadecenoyl-CoA + 2 H2O + NADP+  (cytosol)
   Genes: SCD5

5361. MAR00249_EXP_5, EC 6.2.1.3
   ATP + CoA + stearate → AMP + PPi + stearoyl-CoA  (cytosol)
   Genes: ACSBG2

5362. MAR00249_EXP_6, EC 6.2.1.3
   ATP + CoA + stearate → AMP + PPi + stearoyl-CoA  (cytosol)
   Genes: SLC27A2

5363. MAR00249_EXP_7, EC 6.2.1.3
   ATP + CoA + stearate → AMP + PPi + stearoyl-CoA  (cytosol)
   Genes: ACSL1

5364. MAR00249_EXP_8, EC 6.2.1.3
   ATP + CoA + stearate → AMP + PPi + stearoyl-CoA  (cytosol)
   Genes: ACSL6

5365. MAR00249_EXP_9, EC 6.2.1.3
   ATP + CoA + stearate → AMP + PPi + stearoyl-CoA  (cytosol)
   Genes: ACOT4

5366. MAR02190_EXP_1, EC 2.3.1.199
   H+ + malonyl-CoA + palmitoyl-CoA → 3-oxooctadecanoyl-CoA + CO2 + CoA  (cytosol)
   Genes: ELOVL5

5367. 3-hydroxyoctadecanoyl-CoA:NADP+ oxidoreductase, EC 1.1.1.330
   3-oxooctadecanoyl-CoA + H+ + NADPH → 3-hydroxyoctadecanoyl-CoA + NADP+  (cytosol)
   Genes: HSD17B12

5368. MAR02193_EXP_1, EC 4.2.1.134
   3-hydroxyoctadecanoyl-CoA → (2E)-octadecenoyl-CoA + H2O  (cytosol)
   Genes: HACD3

5369. MAR02193_EXP_2, EC 4.2.1.134
   3-hydroxyoctadecanoyl-CoA → (2E)-octadecenoyl-CoA + H2O  (cytosol)
   Genes: HIGD2A

5370. MAR02193_EXP_3, EC 4.2.1.134
   3-hydroxyoctadecanoyl-CoA → (2E)-octadecenoyl-CoA + H2O  (cytosol)
   Genes: HACD1

5371. MAR02193_EXP_4, EC 4.2.1.134
   3-hydroxyoctadecanoyl-CoA → (2E)-octadecenoyl-CoA + H2O  (cytosol)
   Genes: HACD4

5372. MAR02193_EXP_5, EC 4.2.1.134
   3-hydroxyoctadecanoyl-CoA → (2E)-octadecenoyl-CoA + H2O  (cytosol)
   Genes: HACD2

5373. MAR02190_EXP_2, EC 2.3.1.199
   H+ + malonyl-CoA + palmitoyl-CoA → 3-oxooctadecanoyl-CoA + CO2 + CoA  (cytosol)
   Genes: ELOVL1

5374. MAR02190_EXP_3, EC 2.3.1.199
   H+ + malonyl-CoA + palmitoyl-CoA → 3-oxooctadecanoyl-CoA + CO2 + CoA  (cytosol)
   Genes: ELOVL4

5375. MAR02190_EXP_4, EC 2.3.1.199
   H+ + malonyl-CoA + palmitoyl-CoA → 3-oxooctadecanoyl-CoA + CO2 + CoA  (cytosol)
   Genes: ELOVL3

5376. MAR02190_EXP_5, EC 2.3.1.199
   H+ + malonyl-CoA + palmitoyl-CoA → 3-oxooctadecanoyl-CoA + CO2 + CoA  (cytosol)
   Genes: ELOVL7

5377. MAR02190_EXP_6, EC 2.3.1.199
   H+ + malonyl-CoA + palmitoyl-CoA → 3-oxooctadecanoyl-CoA + CO2 + CoA  (cytosol)
   Genes: ELOVL6

5378. MAR02190_EXP_7, EC 2.3.1.199
   H+ + malonyl-CoA + palmitoyl-CoA → 3-oxooctadecanoyl-CoA + CO2 + CoA  (cytosol)
   Genes: ELOVL2

5379. MAR02286_EXP_1, EC 1.14.19.1
   H+ + NADPH + O2 + palmitoyl-CoA → 2 H2O + NADP+ + palmitoleoyl-CoA  (cytosol)
   Genes: SCD

5380. MAR02286_EXP_2, EC 1.14.19.1
   H+ + NADPH + O2 + palmitoyl-CoA → 2 H2O + NADP+ + palmitoleoyl-CoA  (cytosol)
   Genes: SCD5

5381. MAR02287_EXP_1, EC 1.14.19.1
   H+ + NADPH + O2 + palmitoyl-CoA → 7-hexadecenoyl-CoA + 2 H2O + NADP+  (cytosol)
   Genes: SCD

5382. MAR02287_EXP_2, EC 1.14.19.1
   H+ + NADPH + O2 + palmitoyl-CoA → 7-hexadecenoyl-CoA + 2 H2O + NADP+  (cytosol)
   Genes: SCD5

5383. MAR08381, EC 2.3.-.-
   6-(alpha-D-glucosaminyl)-1-phosphatidyl-1D-myo-inositol + palmitoyl-CoA → CoA + glucosaminyl-acylphosphatidylinositol  (cytosol)
   Genes: PIGW

5384. (reversible), EC 5.-.-.-
   9-cis-retinoate → 9,13-cis-retinoate  (cytosol)

5385. MAR06663, EC 5.-.-.-
   9,13-cis-retinoate → 9-cis-retinoate  (cytosol)

5386. MAR06664, EC 1.14.-.-
   9-cis-retinoate + NADPH + O2 → 4-oxo-9-cis-retinoate + H+ + H2O + NADP+  (cytosol)
   Genes: CYP26B1

5387. MAR06668_EXP_1, EC 2.4.1.17
   4-oxo-9-cis-retinoate + UDP-glucuronate → 4-oxo-9-cis-retinoyl-beta-glucuronide + UDP  (cytosol)
   Genes: UGT2B10

5388. (reversible), EC 2.4.1.17
   4-oxo-9-cis-retinoyl-beta-glucuronide + UDP → 4-oxo-9-cis-retinoate + UDP-glucuronate  (cytosol)
   Genes: UGT2B10

5389. MAR06668_EXP_10, EC 2.4.1.17
   4-oxo-9-cis-retinoate + UDP-glucuronate → 4-oxo-9-cis-retinoyl-beta-glucuronide + UDP  (cytosol)
   Genes: UGT2B15

5390. (reversible), EC 2.4.1.17
   4-oxo-9-cis-retinoyl-beta-glucuronide + UDP → 4-oxo-9-cis-retinoate + UDP-glucuronate  (cytosol)
   Genes: UGT2B15

5391. MAR06668_EXP_11, EC 2.4.1.17
   4-oxo-9-cis-retinoate + UDP-glucuronate → 4-oxo-9-cis-retinoyl-beta-glucuronide + UDP  (cytosol)
   Genes: UGT2B17

5392. (reversible), EC 2.4.1.17
   4-oxo-9-cis-retinoyl-beta-glucuronide + UDP → 4-oxo-9-cis-retinoate + UDP-glucuronate  (cytosol)
   Genes: UGT2B17

5393. MAR06668_EXP_12, EC 2.4.1.17
   4-oxo-9-cis-retinoate + UDP-glucuronate → 4-oxo-9-cis-retinoyl-beta-glucuronide + UDP  (cytosol)
   Genes: UGT2B11

5394. (reversible), EC 2.4.1.17
   4-oxo-9-cis-retinoyl-beta-glucuronide + UDP → 4-oxo-9-cis-retinoate + UDP-glucuronate  (cytosol)
   Genes: UGT2B11

5395. MAR06668_EXP_13, EC 2.4.1.17
   4-oxo-9-cis-retinoate + UDP-glucuronate → 4-oxo-9-cis-retinoyl-beta-glucuronide + UDP  (cytosol)
   Genes: UGT1A5

5396. (reversible), EC 2.4.1.17
   4-oxo-9-cis-retinoyl-beta-glucuronide + UDP → 4-oxo-9-cis-retinoate + UDP-glucuronate  (cytosol)
   Genes: UGT1A5

5397. MAR06668_EXP_14, EC 2.4.1.17
   4-oxo-9-cis-retinoate + UDP-glucuronate → 4-oxo-9-cis-retinoyl-beta-glucuronide + UDP  (cytosol)
   Genes: UGT1A9

5398. (reversible), EC 2.4.1.17
   4-oxo-9-cis-retinoyl-beta-glucuronide + UDP → 4-oxo-9-cis-retinoate + UDP-glucuronate  (cytosol)
   Genes: UGT1A9

5399. MAR06668_EXP_15, EC 2.4.1.17
   4-oxo-9-cis-retinoate + UDP-glucuronate → 4-oxo-9-cis-retinoyl-beta-glucuronide + UDP  (cytosol)
   Genes: UGT1A1

5400. (reversible), EC 2.4.1.17
   4-oxo-9-cis-retinoyl-beta-glucuronide + UDP → 4-oxo-9-cis-retinoate + UDP-glucuronate  (cytosol)
   Genes: UGT1A1

5401. MAR06668_EXP_16, EC 2.4.1.17
   4-oxo-9-cis-retinoate + UDP-glucuronate → 4-oxo-9-cis-retinoyl-beta-glucuronide + UDP  (cytosol)
   Genes: UGT1A8

5402. (reversible), EC 2.4.1.17
   4-oxo-9-cis-retinoyl-beta-glucuronide + UDP → 4-oxo-9-cis-retinoate + UDP-glucuronate  (cytosol)
   Genes: UGT1A8

5403. MAR06668_EXP_17, EC 2.4.1.17
   4-oxo-9-cis-retinoate + UDP-glucuronate → 4-oxo-9-cis-retinoyl-beta-glucuronide + UDP  (cytosol)
   Genes: UGT1A10

5404. (reversible), EC 2.4.1.17
   4-oxo-9-cis-retinoyl-beta-glucuronide + UDP → 4-oxo-9-cis-retinoate + UDP-glucuronate  (cytosol)
   Genes: UGT1A10

5405. MAR06668_EXP_18, EC 2.4.1.17
   4-oxo-9-cis-retinoate + UDP-glucuronate → 4-oxo-9-cis-retinoyl-beta-glucuronide + UDP  (cytosol)
   Genes: UGT1A3

5406. (reversible), EC 2.4.1.17
   4-oxo-9-cis-retinoyl-beta-glucuronide + UDP → 4-oxo-9-cis-retinoate + UDP-glucuronate  (cytosol)
   Genes: UGT1A3

5407. MAR06668_EXP_19, EC 2.4.1.17
   4-oxo-9-cis-retinoate + UDP-glucuronate → 4-oxo-9-cis-retinoyl-beta-glucuronide + UDP  (cytosol)
   Genes: UGT1A7

5408. (reversible), EC 2.4.1.17
   4-oxo-9-cis-retinoyl-beta-glucuronide + UDP → 4-oxo-9-cis-retinoate + UDP-glucuronate  (cytosol)
   Genes: UGT1A7

5409. MAR06668_EXP_2, EC 2.4.1.17
   4-oxo-9-cis-retinoate + UDP-glucuronate → 4-oxo-9-cis-retinoyl-beta-glucuronide + UDP  (cytosol)
   Genes: UGT2A3

5410. (reversible), EC 2.4.1.17
   4-oxo-9-cis-retinoyl-beta-glucuronide + UDP → 4-oxo-9-cis-retinoate + UDP-glucuronate  (cytosol)
   Genes: UGT2A3

5411. MAR06668_EXP_20, EC 2.4.1.17
   4-oxo-9-cis-retinoate + UDP-glucuronate → 4-oxo-9-cis-retinoyl-beta-glucuronide + UDP  (cytosol)
   Genes: UGT1A4

5412. (reversible), EC 2.4.1.17
   4-oxo-9-cis-retinoyl-beta-glucuronide + UDP → 4-oxo-9-cis-retinoate + UDP-glucuronate  (cytosol)
   Genes: UGT1A4

5413. MAR06668_EXP_3, EC 2.4.1.17
   4-oxo-9-cis-retinoate + UDP-glucuronate → 4-oxo-9-cis-retinoyl-beta-glucuronide + UDP  (cytosol)
   Genes: UGT2B28

5414. (reversible), EC 2.4.1.17
   4-oxo-9-cis-retinoyl-beta-glucuronide + UDP → 4-oxo-9-cis-retinoate + UDP-glucuronate  (cytosol)
   Genes: UGT2B28

5415. MAR06668_EXP_4, EC 2.4.1.17
   4-oxo-9-cis-retinoate + UDP-glucuronate → 4-oxo-9-cis-retinoyl-beta-glucuronide + UDP  (cytosol)
   Genes: UGT3A1

5416. (reversible), EC 2.4.1.17
   4-oxo-9-cis-retinoyl-beta-glucuronide + UDP → 4-oxo-9-cis-retinoate + UDP-glucuronate  (cytosol)
   Genes: UGT3A1

5417. MAR06668_EXP_5, EC 2.4.1.17
   4-oxo-9-cis-retinoate + UDP-glucuronate → 4-oxo-9-cis-retinoyl-beta-glucuronide + UDP  (cytosol)
   Genes: UGT2B4

5418. (reversible), EC 2.4.1.17
   4-oxo-9-cis-retinoyl-beta-glucuronide + UDP → 4-oxo-9-cis-retinoate + UDP-glucuronate  (cytosol)
   Genes: UGT2B4

5419. MAR06668_EXP_6, EC 2.4.1.17
   4-oxo-9-cis-retinoate + UDP-glucuronate → 4-oxo-9-cis-retinoyl-beta-glucuronide + UDP  (cytosol)
   Genes: UGT1A6

5420. (reversible), EC 2.4.1.17
   4-oxo-9-cis-retinoyl-beta-glucuronide + UDP → 4-oxo-9-cis-retinoate + UDP-glucuronate  (cytosol)
   Genes: UGT1A6

5421. MAR06668_EXP_7, EC 2.4.1.17
   4-oxo-9-cis-retinoate + UDP-glucuronate → 4-oxo-9-cis-retinoyl-beta-glucuronide + UDP  (cytosol)
   Genes: UGT3A2

5422. (reversible), EC 2.4.1.17
   4-oxo-9-cis-retinoyl-beta-glucuronide + UDP → 4-oxo-9-cis-retinoate + UDP-glucuronate  (cytosol)
   Genes: UGT3A2

5423. MAR06668_EXP_8, EC 2.4.1.17
   4-oxo-9-cis-retinoate + UDP-glucuronate → 4-oxo-9-cis-retinoyl-beta-glucuronide + UDP  (cytosol)
   Genes: UGT2B7

5424. (reversible), EC 2.4.1.17
   4-oxo-9-cis-retinoyl-beta-glucuronide + UDP → 4-oxo-9-cis-retinoate + UDP-glucuronate  (cytosol)
   Genes: UGT2B7

5425. MAR06668_EXP_9, EC 2.4.1.17
   4-oxo-9-cis-retinoate + UDP-glucuronate → 4-oxo-9-cis-retinoyl-beta-glucuronide + UDP  (cytosol)
   Genes: UGT2A1

5426. (reversible), EC 2.4.1.17
   4-oxo-9-cis-retinoyl-beta-glucuronide + UDP → 4-oxo-9-cis-retinoate + UDP-glucuronate  (cytosol)
   Genes: UGT2A1

5427. MAR06670_EXP_1, EC 1.1.1.-
   4-oxo-9-cis-retinoate + H+ + NADPH → 9-cis-4-oxo-13,14-dihydro-retinoate + NADP+  (cytosol)
   Genes: HSD17B14

5428. (reversible), EC 1.1.1.-
   9-cis-4-oxo-13,14-dihydro-retinoate + NADP+ → 4-oxo-9-cis-retinoate + H+ + NADPH  (cytosol)
   Genes: HSD17B14

5429. MAR06670_EXP_10, EC 1.1.1.-
   4-oxo-9-cis-retinoate + H+ + NADPH → 9-cis-4-oxo-13,14-dihydro-retinoate + NADP+  (cytosol)
   Genes: RDH13

5430. (reversible), EC 1.1.1.-
   9-cis-4-oxo-13,14-dihydro-retinoate + NADP+ → 4-oxo-9-cis-retinoate + H+ + NADPH  (cytosol)
   Genes: RDH13

5431. MAR06670_EXP_11, EC 1.1.1.-
   4-oxo-9-cis-retinoate + H+ + NADPH → 9-cis-4-oxo-13,14-dihydro-retinoate + NADP+  (cytosol)
   Genes: BDH2

5432. (reversible), EC 1.1.1.-
   9-cis-4-oxo-13,14-dihydro-retinoate + NADP+ → 4-oxo-9-cis-retinoate + H+ + NADPH  (cytosol)
   Genes: BDH2

5433. MAR06670_EXP_12, EC 1.1.1.-
   4-oxo-9-cis-retinoate + H+ + NADPH → 9-cis-4-oxo-13,14-dihydro-retinoate + NADP+  (cytosol)
   Genes: HSD11B1L

5434. (reversible), EC 1.1.1.-
   9-cis-4-oxo-13,14-dihydro-retinoate + NADP+ → 4-oxo-9-cis-retinoate + H+ + NADPH  (cytosol)
   Genes: HSD11B1L

5435. MAR06670_EXP_13, EC 1.1.1.-
   4-oxo-9-cis-retinoate + H+ + NADPH → 9-cis-4-oxo-13,14-dihydro-retinoate + NADP+  (cytosol)
   Genes: SDR9C7

5436. (reversible), EC 1.1.1.-
   9-cis-4-oxo-13,14-dihydro-retinoate + NADP+ → 4-oxo-9-cis-retinoate + H+ + NADPH  (cytosol)
   Genes: SDR9C7

5437. MAR06670_EXP_14, EC 1.1.1.-
   4-oxo-9-cis-retinoate + H+ + NADPH → 9-cis-4-oxo-13,14-dihydro-retinoate + NADP+  (cytosol)
   Genes: SDR16C5

5438. (reversible), EC 1.1.1.-
   9-cis-4-oxo-13,14-dihydro-retinoate + NADP+ → 4-oxo-9-cis-retinoate + H+ + NADPH  (cytosol)
   Genes: SDR16C5

5439. MAR06670_EXP_15, EC 1.1.1.-
   4-oxo-9-cis-retinoate + H+ + NADPH → 9-cis-4-oxo-13,14-dihydro-retinoate + NADP+  (cytosol)
   Genes: HSD11B2

5440. (reversible), EC 1.1.1.-
   9-cis-4-oxo-13,14-dihydro-retinoate + NADP+ → 4-oxo-9-cis-retinoate + H+ + NADPH  (cytosol)
   Genes: HSD11B2

5441. MAR06670_EXP_16, EC 1.1.1.-
   4-oxo-9-cis-retinoate + H+ + NADPH → 9-cis-4-oxo-13,14-dihydro-retinoate + NADP+  (cytosol)
   Genes: SDR42E2

5442. (reversible), EC 1.1.1.-
   9-cis-4-oxo-13,14-dihydro-retinoate + NADP+ → 4-oxo-9-cis-retinoate + H+ + NADPH  (cytosol)
   Genes: SDR42E2

5443. MAR06670_EXP_17, EC 1.1.1.-
   4-oxo-9-cis-retinoate + H+ + NADPH → 9-cis-4-oxo-13,14-dihydro-retinoate + NADP+  (cytosol)
   Genes: SDR42E1

5444. (reversible), EC 1.1.1.-
   9-cis-4-oxo-13,14-dihydro-retinoate + NADP+ → 4-oxo-9-cis-retinoate + H+ + NADPH  (cytosol)
   Genes: SDR42E1

5445. MAR06670_EXP_18, EC 1.1.1.-
   4-oxo-9-cis-retinoate + H+ + NADPH → 9-cis-4-oxo-13,14-dihydro-retinoate + NADP+  (cytosol)
   Genes: WWOX

5446. (reversible), EC 1.1.1.-
   9-cis-4-oxo-13,14-dihydro-retinoate + NADP+ → 4-oxo-9-cis-retinoate + H+ + NADPH  (cytosol)
   Genes: WWOX

5447. MAR06670_EXP_19, EC 1.1.1.-
   4-oxo-9-cis-retinoate + H+ + NADPH → 9-cis-4-oxo-13,14-dihydro-retinoate + NADP+  (cytosol)
   Genes: AKR1C1

5448. (reversible), EC 1.1.1.-
   9-cis-4-oxo-13,14-dihydro-retinoate + NADP+ → 4-oxo-9-cis-retinoate + H+ + NADPH  (cytosol)
   Genes: AKR1C1

5449. MAR06670_EXP_2, EC 1.1.1.-
   4-oxo-9-cis-retinoate + H+ + NADPH → 9-cis-4-oxo-13,14-dihydro-retinoate + NADP+  (cytosol)
   Genes: HSD3B7

5450. (reversible), EC 1.1.1.-
   9-cis-4-oxo-13,14-dihydro-retinoate + NADP+ → 4-oxo-9-cis-retinoate + H+ + NADPH  (cytosol)
   Genes: HSD3B7

5451. MAR06670_EXP_20, EC 1.1.1.-
   4-oxo-9-cis-retinoate + H+ + NADPH → 9-cis-4-oxo-13,14-dihydro-retinoate + NADP+  (cytosol)
   Genes: ADH5

5452. (reversible), EC 1.1.1.-
   9-cis-4-oxo-13,14-dihydro-retinoate + NADP+ → 4-oxo-9-cis-retinoate + H+ + NADPH  (cytosol)
   Genes: ADH5

5453. MAR06670_EXP_21, EC 1.1.1.-
   4-oxo-9-cis-retinoate + H+ + NADPH → 9-cis-4-oxo-13,14-dihydro-retinoate + NADP+  (cytosol)
   Genes: AKR1B10

5454. (reversible), EC 1.1.1.-
   9-cis-4-oxo-13,14-dihydro-retinoate + NADP+ → 4-oxo-9-cis-retinoate + H+ + NADPH  (cytosol)
   Genes: AKR1B10

5455. MAR06670_EXP_22, EC 1.1.1.-
   4-oxo-9-cis-retinoate + H+ + NADPH → 9-cis-4-oxo-13,14-dihydro-retinoate + NADP+  (cytosol)
   Genes: HSD17B11

5456. (reversible), EC 1.1.1.-
   9-cis-4-oxo-13,14-dihydro-retinoate + NADP+ → 4-oxo-9-cis-retinoate + H+ + NADPH  (cytosol)
   Genes: HSD17B11

5457. MAR06670_EXP_23, EC 1.1.1.-
   4-oxo-9-cis-retinoate + H+ + NADPH → 9-cis-4-oxo-13,14-dihydro-retinoate + NADP+  (cytosol)
   Genes: AKR1C4

5458. (reversible), EC 1.1.1.-
   9-cis-4-oxo-13,14-dihydro-retinoate + NADP+ → 4-oxo-9-cis-retinoate + H+ + NADPH  (cytosol)
   Genes: AKR1C4

5459. MAR06670_EXP_24, EC 1.1.1.-
   4-oxo-9-cis-retinoate + H+ + NADPH → 9-cis-4-oxo-13,14-dihydro-retinoate + NADP+  (cytosol)
   Genes: HSD17B8

5460. (reversible), EC 1.1.1.-
   9-cis-4-oxo-13,14-dihydro-retinoate + NADP+ → 4-oxo-9-cis-retinoate + H+ + NADPH  (cytosol)
   Genes: HSD17B8

5461. MAR06670_EXP_25, EC 1.1.1.-
   4-oxo-9-cis-retinoate + H+ + NADPH → 9-cis-4-oxo-13,14-dihydro-retinoate + NADP+  (cytosol)
   Genes: AKR1B15

5462. (reversible), EC 1.1.1.-
   9-cis-4-oxo-13,14-dihydro-retinoate + NADP+ → 4-oxo-9-cis-retinoate + H+ + NADPH  (cytosol)
   Genes: AKR1B15

5463. MAR06670_EXP_26, EC 1.1.1.-
   4-oxo-9-cis-retinoate + H+ + NADPH → 9-cis-4-oxo-13,14-dihydro-retinoate + NADP+  (cytosol)
   Genes: RDH14

5464. (reversible), EC 1.1.1.-
   9-cis-4-oxo-13,14-dihydro-retinoate + NADP+ → 4-oxo-9-cis-retinoate + H+ + NADPH  (cytosol)
   Genes: RDH14

5465. MAR06670_EXP_3, EC 1.1.1.-
   4-oxo-9-cis-retinoate + H+ + NADPH → 9-cis-4-oxo-13,14-dihydro-retinoate + NADP+  (cytosol)
   Genes: DHRS2

5466. (reversible), EC 1.1.1.-
   9-cis-4-oxo-13,14-dihydro-retinoate + NADP+ → 4-oxo-9-cis-retinoate + H+ + NADPH  (cytosol)
   Genes: DHRS2

5467. MAR06670_EXP_4, EC 1.1.1.-
   4-oxo-9-cis-retinoate + H+ + NADPH → 9-cis-4-oxo-13,14-dihydro-retinoate + NADP+  (cytosol)
   Genes: HTATIP2

5468. (reversible), EC 1.1.1.-
   9-cis-4-oxo-13,14-dihydro-retinoate + NADP+ → 4-oxo-9-cis-retinoate + H+ + NADPH  (cytosol)
   Genes: HTATIP2

5469. MAR06670_EXP_5, EC 1.1.1.-
   4-oxo-9-cis-retinoate + H+ + NADPH → 9-cis-4-oxo-13,14-dihydro-retinoate + NADP+  (cytosol)
   Genes: RDH10

5470. (reversible), EC 1.1.1.-
   9-cis-4-oxo-13,14-dihydro-retinoate + NADP+ → 4-oxo-9-cis-retinoate + H+ + NADPH  (cytosol)
   Genes: RDH10

5471. MAR06670_EXP_6, EC 1.1.1.-
   4-oxo-9-cis-retinoate + H+ + NADPH → 9-cis-4-oxo-13,14-dihydro-retinoate + NADP+  (cytosol)
   Genes: MDH1B

5472. (reversible), EC 1.1.1.-
   9-cis-4-oxo-13,14-dihydro-retinoate + NADP+ → 4-oxo-9-cis-retinoate + H+ + NADPH  (cytosol)
   Genes: MDH1B

5473. MAR06670_EXP_7, EC 1.1.1.-
   4-oxo-9-cis-retinoate + H+ + NADPH → 9-cis-4-oxo-13,14-dihydro-retinoate + NADP+  (cytosol)
   Genes: RDH12

5474. (reversible), EC 1.1.1.-
   9-cis-4-oxo-13,14-dihydro-retinoate + NADP+ → 4-oxo-9-cis-retinoate + H+ + NADPH  (cytosol)
   Genes: RDH12

5475. MAR06670_EXP_8, EC 1.1.1.-
   4-oxo-9-cis-retinoate + H+ + NADPH → 9-cis-4-oxo-13,14-dihydro-retinoate + NADP+  (cytosol)
   Genes: CBR4

5476. (reversible), EC 1.1.1.-
   9-cis-4-oxo-13,14-dihydro-retinoate + NADP+ → 4-oxo-9-cis-retinoate + H+ + NADPH  (cytosol)
   Genes: CBR4

5477. MAR06670_EXP_9, EC 1.1.1.-
   4-oxo-9-cis-retinoate + H+ + NADPH → 9-cis-4-oxo-13,14-dihydro-retinoate + NADP+  (cytosol)
   Genes: CTBP1

5478. (reversible), EC 1.1.1.-
   9-cis-4-oxo-13,14-dihydro-retinoate + NADP+ → 4-oxo-9-cis-retinoate + H+ + NADPH  (cytosol)
   Genes: CTBP1

5479. MAR06495_EXP_1, EC 2.4.1.17
   3-carboxy-alpha-chromanol + UDP-glucuronate → alpha-CEHC-glucuronide + UDP  (cytosol)
   Genes: UGT2B10

5480. MAR06496_EXP_1, EC 3.2.1.31
   alpha-CEHC-glucuronide + H2O → 3-carboxy-alpha-chromanol + glucuronate + H+  (cytosol)
   Genes: KL

5481. MAR06495_EXP_10, EC 2.4.1.17
   3-carboxy-alpha-chromanol + UDP-glucuronate → alpha-CEHC-glucuronide + UDP  (cytosol)
   Genes: UGT2B15

5482. MAR06496_EXP_2, EC 3.2.1.31
   alpha-CEHC-glucuronide + H2O → 3-carboxy-alpha-chromanol + glucuronate + H+  (cytosol)
   Genes: GUSB

5483. MAR06495_EXP_11, EC 2.4.1.17
   3-carboxy-alpha-chromanol + UDP-glucuronate → alpha-CEHC-glucuronide + UDP  (cytosol)
   Genes: UGT2B17

5484. MAR06495_EXP_12, EC 2.4.1.17
   3-carboxy-alpha-chromanol + UDP-glucuronate → alpha-CEHC-glucuronide + UDP  (cytosol)
   Genes: UGT2B11

5485. MAR06495_EXP_13, EC 2.4.1.17
   3-carboxy-alpha-chromanol + UDP-glucuronate → alpha-CEHC-glucuronide + UDP  (cytosol)
   Genes: UGT1A5

5486. MAR06495_EXP_14, EC 2.4.1.17
   3-carboxy-alpha-chromanol + UDP-glucuronate → alpha-CEHC-glucuronide + UDP  (cytosol)
   Genes: UGT1A9

5487. MAR06495_EXP_15, EC 2.4.1.17
   3-carboxy-alpha-chromanol + UDP-glucuronate → alpha-CEHC-glucuronide + UDP  (cytosol)
   Genes: UGT1A1

5488. MAR06495_EXP_16, EC 2.4.1.17
   3-carboxy-alpha-chromanol + UDP-glucuronate → alpha-CEHC-glucuronide + UDP  (cytosol)
   Genes: UGT1A8

5489. MAR06495_EXP_17, EC 2.4.1.17
   3-carboxy-alpha-chromanol + UDP-glucuronate → alpha-CEHC-glucuronide + UDP  (cytosol)
   Genes: UGT1A10

5490. MAR06495_EXP_18, EC 2.4.1.17
   3-carboxy-alpha-chromanol + UDP-glucuronate → alpha-CEHC-glucuronide + UDP  (cytosol)
   Genes: UGT1A3

5491. MAR06495_EXP_19, EC 2.4.1.17
   3-carboxy-alpha-chromanol + UDP-glucuronate → alpha-CEHC-glucuronide + UDP  (cytosol)
   Genes: UGT1A7

5492. MAR06495_EXP_2, EC 2.4.1.17
   3-carboxy-alpha-chromanol + UDP-glucuronate → alpha-CEHC-glucuronide + UDP  (cytosol)
   Genes: UGT2A3

5493. MAR06495_EXP_20, EC 2.4.1.17
   3-carboxy-alpha-chromanol + UDP-glucuronate → alpha-CEHC-glucuronide + UDP  (cytosol)
   Genes: UGT1A4

5494. MAR06495_EXP_3, EC 2.4.1.17
   3-carboxy-alpha-chromanol + UDP-glucuronate → alpha-CEHC-glucuronide + UDP  (cytosol)
   Genes: UGT2B28

5495. MAR06495_EXP_4, EC 2.4.1.17
   3-carboxy-alpha-chromanol + UDP-glucuronate → alpha-CEHC-glucuronide + UDP  (cytosol)
   Genes: UGT3A1

5496. MAR06495_EXP_5, EC 2.4.1.17
   3-carboxy-alpha-chromanol + UDP-glucuronate → alpha-CEHC-glucuronide + UDP  (cytosol)
   Genes: UGT2B4

5497. MAR06495_EXP_6, EC 2.4.1.17
   3-carboxy-alpha-chromanol + UDP-glucuronate → alpha-CEHC-glucuronide + UDP  (cytosol)
   Genes: UGT1A6

5498. MAR06495_EXP_7, EC 2.4.1.17
   3-carboxy-alpha-chromanol + UDP-glucuronate → alpha-CEHC-glucuronide + UDP  (cytosol)
   Genes: UGT3A2

5499. MAR06495_EXP_8, EC 2.4.1.17
   3-carboxy-alpha-chromanol + UDP-glucuronate → alpha-CEHC-glucuronide + UDP  (cytosol)
   Genes: UGT2B7

5500. MAR06495_EXP_9, EC 2.4.1.17
   3-carboxy-alpha-chromanol + UDP-glucuronate → alpha-CEHC-glucuronide + UDP  (cytosol)
   Genes: UGT2A1

5501. MAR06666_EXP_1, EC 2.4.1.17
   9-cis-retinoate + UDP-glucuronate → 9-cis-retinoyl-beta-D-glucuronide + UDP  (cytosol)
   Genes: UGT2B10

5502. MAR06666_EXP_10, EC 2.4.1.17
   9-cis-retinoate + UDP-glucuronate → 9-cis-retinoyl-beta-D-glucuronide + UDP  (cytosol)
   Genes: UGT2B15

5503. MAR06666_EXP_11, EC 2.4.1.17
   9-cis-retinoate + UDP-glucuronate → 9-cis-retinoyl-beta-D-glucuronide + UDP  (cytosol)
   Genes: UGT2B17

5504. MAR06666_EXP_12, EC 2.4.1.17
   9-cis-retinoate + UDP-glucuronate → 9-cis-retinoyl-beta-D-glucuronide + UDP  (cytosol)
   Genes: UGT2B11

5505. MAR06666_EXP_13, EC 2.4.1.17
   9-cis-retinoate + UDP-glucuronate → 9-cis-retinoyl-beta-D-glucuronide + UDP  (cytosol)
   Genes: UGT1A5

5506. MAR06666_EXP_14, EC 2.4.1.17
   9-cis-retinoate + UDP-glucuronate → 9-cis-retinoyl-beta-D-glucuronide + UDP  (cytosol)
   Genes: UGT1A9

5507. MAR06666_EXP_15, EC 2.4.1.17
   9-cis-retinoate + UDP-glucuronate → 9-cis-retinoyl-beta-D-glucuronide + UDP  (cytosol)
   Genes: UGT1A1

5508. MAR06666_EXP_16, EC 2.4.1.17
   9-cis-retinoate + UDP-glucuronate → 9-cis-retinoyl-beta-D-glucuronide + UDP  (cytosol)
   Genes: UGT1A8

5509. MAR06666_EXP_17, EC 2.4.1.17
   9-cis-retinoate + UDP-glucuronate → 9-cis-retinoyl-beta-D-glucuronide + UDP  (cytosol)
   Genes: UGT1A10

5510. MAR06666_EXP_18, EC 2.4.1.17
   9-cis-retinoate + UDP-glucuronate → 9-cis-retinoyl-beta-D-glucuronide + UDP  (cytosol)
   Genes: UGT1A3

5511. MAR06666_EXP_19, EC 2.4.1.17
   9-cis-retinoate + UDP-glucuronate → 9-cis-retinoyl-beta-D-glucuronide + UDP  (cytosol)
   Genes: UGT1A7

5512. MAR06666_EXP_2, EC 2.4.1.17
   9-cis-retinoate + UDP-glucuronate → 9-cis-retinoyl-beta-D-glucuronide + UDP  (cytosol)
   Genes: UGT2A3

5513. MAR06666_EXP_20, EC 2.4.1.17
   9-cis-retinoate + UDP-glucuronate → 9-cis-retinoyl-beta-D-glucuronide + UDP  (cytosol)
   Genes: UGT1A4

5514. MAR06666_EXP_3, EC 2.4.1.17
   9-cis-retinoate + UDP-glucuronate → 9-cis-retinoyl-beta-D-glucuronide + UDP  (cytosol)
   Genes: UGT2B28

5515. MAR06666_EXP_4, EC 2.4.1.17
   9-cis-retinoate + UDP-glucuronate → 9-cis-retinoyl-beta-D-glucuronide + UDP  (cytosol)
   Genes: UGT3A1

5516. MAR06666_EXP_5, EC 2.4.1.17
   9-cis-retinoate + UDP-glucuronate → 9-cis-retinoyl-beta-D-glucuronide + UDP  (cytosol)
   Genes: UGT2B4

5517. MAR06666_EXP_6, EC 2.4.1.17
   9-cis-retinoate + UDP-glucuronate → 9-cis-retinoyl-beta-D-glucuronide + UDP  (cytosol)
   Genes: UGT1A6

5518. MAR06666_EXP_7, EC 2.4.1.17
   9-cis-retinoate + UDP-glucuronate → 9-cis-retinoyl-beta-D-glucuronide + UDP  (cytosol)
   Genes: UGT3A2

5519. MAR06666_EXP_8, EC 2.4.1.17
   9-cis-retinoate + UDP-glucuronate → 9-cis-retinoyl-beta-D-glucuronide + UDP  (cytosol)
   Genes: UGT2B7

5520. MAR06666_EXP_9, EC 2.4.1.17
   9-cis-retinoate + UDP-glucuronate → 9-cis-retinoyl-beta-D-glucuronide + UDP  (cytosol)
   Genes: UGT2A1

5521. acyl-CoA:1-acyl-sn-glycerol-3-phosphate 2-O-acyltransferase, EC 2.3.1.51
   1-acylglycerol-3P pool + acyl-CoA pool → CoA + phosphatidate-LD-PE pool  (cytosol)
   Genes: MBOAT2

5522. acyl-CoA:1-acyl-sn-glycerol-3-phosphate 2-O-acyltransferase, EC 2.3.1.51
   1-acylglycerol-3P pool + acyl-CoA pool → CoA + phosphatidate-LD-PE pool  (cytosol)
   Genes: AGPAT5

5523. acyl-CoA:1-acyl-sn-glycerol-3-phosphate 2-O-acyltransferase, EC 2.3.1.51
   1-acylglycerol-3P pool + acyl-CoA pool → CoA + phosphatidate-LD-PE pool  (cytosol)
   Genes: AGPAT3

5524. acyl-CoA:1-acyl-sn-glycerol-3-phosphate 2-O-acyltransferase, EC 2.3.1.51
   1-acylglycerol-3P pool + acyl-CoA pool → CoA + phosphatidate-LD-PE pool  (cytosol)
   Genes: AGPAT2

5525. acyl-CoA:1-acyl-sn-glycerol-3-phosphate 2-O-acyltransferase, EC 2.3.1.51
   1-acylglycerol-3P pool + acyl-CoA pool → CoA + phosphatidate-LD-PE pool  (cytosol)
   Genes: MBOAT1

5526. acyl-CoA:1-acyl-sn-glycerol-3-phosphate 2-O-acyltransferase, EC 2.3.1.51
   1-acylglycerol-3P pool + acyl-CoA pool → CoA + phosphatidate-LD-PE pool  (cytosol)
   Genes: LCLAT1

5527. acyl-CoA:1-acyl-sn-glycerol-3-phosphate 2-O-acyltransferase, EC 2.3.1.51
   1-acylglycerol-3P pool + acyl-CoA pool → CoA + phosphatidate-LD-PE pool  (cytosol)
   Genes: AGPAT1

5528. acyl-CoA:1-acyl-sn-glycerol-3-phosphate 2-O-acyltransferase, EC 2.3.1.51
   1-acylglycerol-3P pool + acyl-CoA pool → CoA + phosphatidate-LD-PS pool  (cytosol)
   Genes: ABHD5

5529. 1,2-diacyl-sn-glycerol 3-phosphate phosphohydrolase, EC 3.1.3.4
   H2O + phosphatidate-LD-PS pool → 1,2-diacylglycerol-LD-PS pool + Pi  (cytosol)
   Genes: PLPP1

5530. CDPethanolamine:1,2-diacylglycerol ethanolaminephosphotransferase, EC 2.7.8.1
   1,2-diacylglycerol-LD-PS pool + CDP-ethanolamine → CMP + H+ + PE-PS-LD pool  (cytosol)
   Genes: CEPT1

5531. Phsophatidyl-L-serine carboxy-lyase, EC 4.1.1.65
   CO2 + PE-PS-LD pool → H+ + PS-LD pool  (cytosol)
   Genes: PISD

5532. Phsophatidyl-L-serine carboxy-lyase, EC 4.1.1.65
   H+ + PS-LD pool → CO2 + PE-LD pool  (cytosol)
   Genes: PISD

5533. MAR00660_EXP_1, EC 3.1.4.4
   H2O + PS-LD pool → H+ + phosphatidate-LD-PS pool + serine  (cytosol)
   Genes: PLD1

5534. 1,2-diacyl-sn-glycerol 3-phosphate phosphohydrolase, EC 3.1.3.4
   H2O + phosphatidate-LD-PS pool → 1,2-diacylglycerol-LD-PS pool + Pi  (cytosol)
   Genes: PLPP3

5535. CDPethanolamine:1,2-diacylglycerol ethanolaminephosphotransferase, EC 2.7.8.1
   1,2-diacylglycerol-LD-PS pool + CDP-ethanolamine → CMP + H+ + PE-PS-LD pool  (cytosol)
   Genes: SELENOI

5536. 1,2-diacyl-sn-glycerol acylhydrolase, EC 3.1.1.3
   1,2-diacylglycerol-LD-PS pool + H2O → 1-acylglycerol-LD-PS pool + H+ + fatty acid pool  (cytosol)
   Genes: PNPLA4

5537. ATP:acylglycerol 3-phosphotransferase, EC 2.7.1.94
   1-acylglycerol-LD-PS pool + ATP → ADP + H+ + 1-acylglycerol-3P pool  (cytosol)
   Genes: AGK

5538. acyl-CoA:1-acyl-sn-glycerol-3-phosphate 2-O-acyltransferase, EC 2.3.1.51
   1-acylglycerol-3P pool + acyl-CoA pool → CoA + phosphatidate-LD-PS pool  (cytosol)
   Genes: AGPAT4

5539. 1,2-diacyl-sn-glycerol 3-phosphate phosphohydrolase, EC 3.1.3.4
   H2O + phosphatidate-LD-PS pool → 1,2-diacylglycerol-LD-PS pool + Pi  (cytosol)
   Genes: PLPP4

5540. 1,2-diacyl-sn-glycerol acylhydrolase, EC 3.1.1.3
   1,2-diacylglycerol-LD-PS pool + H2O → 1-acylglycerol-LD-PS pool + H+ + fatty acid pool  (cytosol)
   Genes: PNLIP

5541. 1-acylglycerol acylhydrolase, EC 3.1.1.23
   1-acylglycerol-LD-PS pool + H2O → glycerol + H+ + fatty acid pool  (cytosol)
   Genes: MGLL

5542. 1-acylglycerol acylhydrolase, EC 3.1.1.23
   1-acylglycerol-LD-PS pool + H2O → glycerol + H+ + fatty acid pool  (cytosol)
   Genes: ABHD12

5543. 1-acylglycerol acylhydrolase, EC 3.1.1.23
   1-acylglycerol-LD-PS pool + H2O → glycerol + H+ + fatty acid pool  (cytosol)
   Genes: ABHD6

5544. 1,2-diacyl-sn-glycerol acylhydrolase, EC 3.1.1.3
   1,2-diacylglycerol-LD-PS pool + H2O → 1-acylglycerol-LD-PS pool + H+ + fatty acid pool  (cytosol)
   Genes: PNPLA2

5545. 1,2-diacyl-sn-glycerol acylhydrolase, EC 3.1.1.3
   1,2-diacylglycerol-LD-PS pool + H2O → 1-acylglycerol-LD-PS pool + H+ + fatty acid pool  (cytosol)
   Genes: LIPF

5546. 1,2-diacyl-sn-glycerol acylhydrolase, EC 3.1.1.3
   1,2-diacylglycerol-LD-PS pool + H2O → 1-acylglycerol-LD-PS pool + H+ + fatty acid pool  (cytosol)
   Genes: PNLIPRP1

5547. 1,2-diacyl-sn-glycerol acylhydrolase, EC 3.1.1.3
   1,2-diacylglycerol-LD-PS pool + H2O → 1-acylglycerol-LD-PS pool + H+ + fatty acid pool  (cytosol)
   Genes: PNLIPRP3

5548. 1,2-diacyl-sn-glycerol acylhydrolase, EC 3.1.1.3
   1,2-diacylglycerol-LD-PS pool + H2O → 1-acylglycerol-LD-PS pool + H+ + fatty acid pool  (cytosol)
   Genes: PNLIPRP2

5549. 1,2-diacyl-sn-glycerol acylhydrolase, EC 3.1.1.3
   1,2-diacylglycerol-LD-PS pool + H2O → 1-acylglycerol-LD-PS pool + H+ + fatty acid pool  (cytosol)
   Genes: LIPE

5550. 1,2-diacyl-sn-glycerol acylhydrolase, EC 3.1.1.3
   1,2-diacylglycerol-LD-PS pool + H2O → 1-acylglycerol-LD-PS pool + H+ + fatty acid pool  (cytosol)
   Genes: PNPLA3

5551. 1,2-diacyl-sn-glycerol acylhydrolase, EC 3.1.1.3
   1,2-diacylglycerol-LD-PS pool + H2O → 1-acylglycerol-LD-PS pool + H+ + fatty acid pool  (cytosol)
   Genes: LIPG

5552. 1,2-diacyl-sn-glycerol acylhydrolase, EC 3.1.1.3
   1,2-diacylglycerol-LD-PS pool + H2O → 1-acylglycerol-LD-PS pool + H+ + fatty acid pool  (cytosol)
   Genes: AADAC

5553. 1,2-diacyl-sn-glycerol acylhydrolase, EC 3.1.1.3
   1,2-diacylglycerol-LD-PS pool + H2O → 1-acylglycerol-LD-PS pool + H+ + fatty acid pool  (cytosol)
   Genes: DAGLA

5554. 1,2-diacyl-sn-glycerol acylhydrolase, EC 3.1.1.3
   1,2-diacylglycerol-LD-PS pool + H2O → 1-acylglycerol-LD-PS pool + H+ + fatty acid pool  (cytosol)
   Genes: DAGLB

5555. 1,2-diacyl-sn-glycerol acylhydrolase, EC 3.1.1.3
   1,2-diacylglycerol-LD-PS pool + H2O → 1-acylglycerol-LD-PS pool + H+ + fatty acid pool  (cytosol)
   Genes: LIPC

5556. 1,2-diacyl-sn-glycerol acylhydrolase, EC 3.1.1.3
   1,2-diacylglycerol-LD-PS pool + H2O → 1-acylglycerol-LD-PS pool + H+ + fatty acid pool  (cytosol)
   Genes: CEL

5557. 1,2-diacyl-sn-glycerol 3-phosphate phosphohydrolase, EC 3.1.3.4
   H2O + phosphatidate-LD-PS pool → 1,2-diacylglycerol-LD-PS pool + Pi  (cytosol)
   Genes: LPIN2

5558. 1,2-diacyl-sn-glycerol 3-phosphate phosphohydrolase, EC 3.1.3.4
   H2O + phosphatidate-LD-PS pool → 1,2-diacylglycerol-LD-PS pool + Pi  (cytosol)
   Genes: PLPPR2

5559. 1,2-diacyl-sn-glycerol 3-phosphate phosphohydrolase, EC 3.1.3.4
   H2O + phosphatidate-LD-PS pool → 1,2-diacylglycerol-LD-PS pool + Pi  (cytosol)
   Genes: PLPPR4

5560. 1,2-diacyl-sn-glycerol 3-phosphate phosphohydrolase, EC 3.1.3.4
   H2O + phosphatidate-LD-PS pool → 1,2-diacylglycerol-LD-PS pool + Pi  (cytosol)
   Genes: PLPPR3

5561. 1,2-diacyl-sn-glycerol 3-phosphate phosphohydrolase, EC 3.1.3.4
   H2O + phosphatidate-LD-PS pool → 1,2-diacylglycerol-LD-PS pool + Pi  (cytosol)
   Genes: LPIN3

5562. 1,2-diacyl-sn-glycerol 3-phosphate phosphohydrolase, EC 3.1.3.4
   H2O + phosphatidate-LD-PS pool → 1,2-diacylglycerol-LD-PS pool + Pi  (cytosol)
   Genes: LPIN1

5563. 1,2-diacyl-sn-glycerol 3-phosphate phosphohydrolase, EC 3.1.3.4
   H2O + phosphatidate-LD-PS pool → 1,2-diacylglycerol-LD-PS pool + Pi  (cytosol)
   Genes: PLPP2

5564. 1,2-diacyl-sn-glycerol 3-phosphate phosphohydrolase, EC 3.1.3.4
   H2O + phosphatidate-LD-PS pool → 1,2-diacylglycerol-LD-PS pool + Pi  (cytosol)
   Genes: PLPP5

5565. acyl-CoA:1-acyl-sn-glycerol-3-phosphate 2-O-acyltransferase, EC 2.3.1.51
   1-acylglycerol-3P pool + acyl-CoA pool → CoA + phosphatidate-LD-PS pool  (cytosol)
   Genes: MBOAT2

5566. acyl-CoA:1-acyl-sn-glycerol-3-phosphate 2-O-acyltransferase, EC 2.3.1.51
   1-acylglycerol-3P pool + acyl-CoA pool → CoA + phosphatidate-LD-PS pool  (cytosol)
   Genes: AGPAT5

5567. acyl-CoA:1-acyl-sn-glycerol-3-phosphate 2-O-acyltransferase, EC 2.3.1.51
   1-acylglycerol-3P pool + acyl-CoA pool → CoA + phosphatidate-LD-PS pool  (cytosol)
   Genes: AGPAT3

5568. acyl-CoA:1-acyl-sn-glycerol-3-phosphate 2-O-acyltransferase, EC 2.3.1.51
   1-acylglycerol-3P pool + acyl-CoA pool → CoA + phosphatidate-LD-PS pool  (cytosol)
   Genes: AGPAT2

5569. acyl-CoA:1-acyl-sn-glycerol-3-phosphate 2-O-acyltransferase, EC 2.3.1.51
   1-acylglycerol-3P pool + acyl-CoA pool → CoA + phosphatidate-LD-PS pool  (cytosol)
   Genes: MBOAT1

5570. acyl-CoA:1-acyl-sn-glycerol-3-phosphate 2-O-acyltransferase, EC 2.3.1.51
   1-acylglycerol-3P pool + acyl-CoA pool → CoA + phosphatidate-LD-PS pool  (cytosol)
   Genes: LCLAT1

5571. acyl-CoA:1-acyl-sn-glycerol-3-phosphate 2-O-acyltransferase, EC 2.3.1.51
   1-acylglycerol-3P pool + acyl-CoA pool → CoA + phosphatidate-LD-PS pool  (cytosol)
   Genes: AGPAT1

5572. acyl-CoA:1-acyl-sn-glycerol-3-phosphate 2-O-acyltransferase, EC 2.3.1.51
   1-acylglycerol-3P pool + acyl-CoA pool → CoA + phosphatidate-LD-PI pool  (cytosol)
   Genes: ABHD5

5573. Phosphatidate Cytidylyltransferase, EC 2.7.7.41
   CTP + H+ + phosphatidate-LD-PI pool → CDP-diacylglycerol-LD-PI pool + PPi  (cytosol)
   Genes: CDS1

5574. 1,2-diacyl-sn-glycerol 3-phosphate phosphohydrolase, EC 3.1.3.4
   H2O + phosphatidate-LD-PI pool → 1,2-diacylglycerol-LD-PI pool + Pi  (cytosol)
   Genes: PLPP1

5575. 1,2-diacyl-sn-glycerol acylhydrolase, EC 3.1.1.3
   1,2-diacylglycerol-LD-PI pool + H2O → 1-acylglycerol-LD-PI pool + H+ + fatty acid pool  (cytosol)
   Genes: PNLIP

5576. 1-acylglycerol acylhydrolase, EC 3.1.1.23
   1-acylglycerol-LD-PI pool + H2O → glycerol + H+ + fatty acid pool  (cytosol)
   Genes: MGLL

5577. 1-acylglycerol acylhydrolase, EC 3.1.1.23
   1-acylglycerol-LD-PI pool + H2O → glycerol + H+ + fatty acid pool  (cytosol)
   Genes: ABHD12

5578. 1-acylglycerol acylhydrolase, EC 3.1.1.23
   1-acylglycerol-LD-PI pool + H2O → glycerol + H+ + fatty acid pool  (cytosol)
   Genes: ABHD6

5579. 1,2-diacyl-sn-glycerol acylhydrolase, EC 3.1.1.3
   1,2-diacylglycerol-LD-PI pool + H2O → 1-acylglycerol-LD-PI pool + H+ + fatty acid pool  (cytosol)
   Genes: PNPLA2